Reactions with no subsystem in Escherichia coli str. K-12 substr. MG1655 (part 40 of 165)
Subsystem of Merged_Matrix_Aarash_Sampling (opencobra/cobratoolbox), a genome-scale metabolic model of Escherichia coli str. K-12 substr. MG1655. It holds 21493 reactions and 207 genes.

reaction | equation | compartment | EC | gene rule | PMID
tl_elo_b1849_1_rib1 | 391 EF-G.GTP + 30 EF-Tu.GTP.ala1-tRNA + 15 EF-Tu.GTP.ala2-tRNA + 27 EF-Tu.GTP.arg1-tRNA + 6 EF-Tu.GTP.asn1-tRNA + 18 EF-Tu.GTP.asp1-tRNA + 5 EF-Tu.GTP.cysT-tRNA + 14 EF-Tu.GTP.gln1-tRNA + 7 EF-Tu.GTP.gln2-tRNA + 30 EF-Tu.GTP.glu1-tRNA + 26 EF-Tu.GTP.gly1-tRNA + 4 EF-Tu.GTP.glyT-tRNA + 5 EF-Tu.GTP.glyU-tRNA + 9 EF-Tu.GTP.hisR-tRNA + 21 EF-Tu.GTP.ile1-tRNA + 16 EF-Tu.GTP.leu1-tRNA + 2 EF-Tu.GTP.leu2-tRNA + 10 EF-Tu.GTP.leuU-tRNA + 2 EF-Tu.GTP.leuW-tRNA + 8 EF-Tu.GTP.leuZ-tRNA + 11 EF-Tu.GTP.lys1-tRNA + 8 EF-Tu.GTP.met1-tRNA + 13 EF-Tu.GTP.phe1-tRNA + 6 EF-Tu.GTP.pro1-tRNA + 2 EF-Tu.GTP.pro2-tRNA + 3 EF-Tu.GTP.proL-tRNA + 6 EF-Tu.GTP.proM-tRNA + 6 EF-Tu.GTP.ser1-tRNA + 4 EF-Tu.GTP.ser2-tRNA + EF-Tu.GTP.serT-tRNA + 9 EF-Tu.GTP.serV-tRNA + 5 EF-Tu.GTP.thr1-tRNA + 5 EF-Tu.GTP.thr2-tRNA + 6 EF-Tu.GTP.thr3-tRNA + 2 EF-Tu.GTP.trpT-tRNA + 8 EF-Tu.GTP.tyr1-tRNA + 21 EF-Tu.GTP.val1-tRNA + 11 EF-Tu.GTP.val2-tRNA + 9 EF-Tu.GTP.val3-tRNA + 1955 mg2 + rib_ini_b1849_1 → rib_70_elo1_b1849_1_cplx | several | - | - | -
tl_elo_b1849_1_rib2 | 390 H2O + rib_70_elo1_b1849_1_cplx → 390 EF-G.GDP + 390 EF-Tu.GDP + 30 ala1_tRNA + 15 ala2_tRNA + 27 arg1_tRNA + 6 asn1_tRNA + 18 asp1_tRNA + 5 cysT_tRNA + fmet_tRNA + 14 gln1_tRNA + 7 gln2_tRNA + 30 glu1_tRNA + 25 gly1_tRNA + 4 glyT_tRNA + 5 glyU_tRNA + 780 H+ + 9 hisR_tRNA + 21 ile1_tRNA + 16 leu1_tRNA + 2 leu2_tRNA + 10 leuU_tRNA + 2 leuW_tRNA + 8 leuZ_tRNA + 11 lys1_tRNA + 8 met1_tRNA + 1955 mg2 + 13 phe1_tRNA + 780 Phosphate + 6 pro1_tRNA + 2 pro2_tRNA + 3 proL_tRNA + 6 proM_tRNA + rib_70_elo2_b1849_1_cplx + 6 ser1_tRNA + 4 ser2_tRNA + serT_tRNA + 9 serV_tRNA + 5 thr1_tRNA + 5 thr2_tRNA + 6 thr3_tRNA + 2 trpT_tRNA + 8 tyr1_tRNA + 21 val1_tRNA + 11 val2_tRNA + 9 val3_tRNA | several | - | - | -
tl_elo_b1849_23_rib1 | 8993 EF-G.GTP + 690 EF-Tu.GTP.ala1-tRNA + 345 EF-Tu.GTP.ala2-tRNA + 621 EF-Tu.GTP.arg1-tRNA + 138 EF-Tu.GTP.asn1-tRNA + 414 EF-Tu.GTP.asp1-tRNA + 115 EF-Tu.GTP.cysT-tRNA + 322 EF-Tu.GTP.gln1-tRNA + 161 EF-Tu.GTP.gln2-tRNA + 690 EF-Tu.GTP.glu1-tRNA + 598 EF-Tu.GTP.gly1-tRNA + 92 EF-Tu.GTP.glyT-tRNA + 115 EF-Tu.GTP.glyU-tRNA + 207 EF-Tu.GTP.hisR-tRNA + 483 EF-Tu.GTP.ile1-tRNA + 368 EF-Tu.GTP.leu1-tRNA + 46 EF-Tu.GTP.leu2-tRNA + 230 EF-Tu.GTP.leuU-tRNA + 46 EF-Tu.GTP.leuW-tRNA + 184 EF-Tu.GTP.leuZ-tRNA + 253 EF-Tu.GTP.lys1-tRNA + 184 EF-Tu.GTP.met1-tRNA + 299 EF-Tu.GTP.phe1-tRNA + 138 EF-Tu.GTP.pro1-tRNA + 46 EF-Tu.GTP.pro2-tRNA + 69 EF-Tu.GTP.proL-tRNA + 138 EF-Tu.GTP.proM-tRNA + 138 EF-Tu.GTP.ser1-tRNA + 92 EF-Tu.GTP.ser2-tRNA + 23 EF-Tu.GTP.serT-tRNA + 207 EF-Tu.GTP.serV-tRNA + 115 EF-Tu.GTP.thr1-tRNA + 115 EF-Tu.GTP.thr2-tRNA + 138 EF-Tu.GTP.thr3-tRNA + 46 EF-Tu.GTP.trpT-tRNA + 184 EF-Tu.GTP.tyr1-tRNA + 483 EF-Tu.GTP.val1-tRNA + 253 EF-Tu.GTP.val2-tRNA + 207 EF-Tu.GTP.val3-tRNA + 44965 mg2 + rib_ini_b1849_23 → rib_70_elo1_b1849_23_cplx | several | - | - | -
tl_elo_b1849_23_rib2 | 8970 H2O + rib_70_elo1_b1849_23_cplx → 8970 EF-G.GDP + 8970 EF-Tu.GDP + 690 ala1_tRNA + 345 ala2_tRNA + 621 arg1_tRNA + 138 asn1_tRNA + 414 asp1_tRNA + 115 cysT_tRNA + 23 fmet_tRNA + 322 gln1_tRNA + 161 gln2_tRNA + 690 glu1_tRNA + 575 gly1_tRNA + 92 glyT_tRNA + 115 glyU_tRNA + 17940 H+ + 207 hisR_tRNA + 483 ile1_tRNA + 368 leu1_tRNA + 46 leu2_tRNA + 230 leuU_tRNA + 46 leuW_tRNA + 184 leuZ_tRNA + 253 lys1_tRNA + 184 met1_tRNA + 44965 mg2 + 299 phe1_tRNA + 17940 Phosphate + 138 pro1_tRNA + 46 pro2_tRNA + 69 proL_tRNA + 138 proM_tRNA + rib_70_elo2_b1849_23_cplx + 138 ser1_tRNA + 92 ser2_tRNA + 23 serT_tRNA + 207 serV_tRNA + 115 thr1_tRNA + 115 thr2_tRNA + 138 thr3_tRNA + 46 trpT_tRNA + 184 tyr1_tRNA + 483 val1_tRNA + 253 val2_tRNA + 207 val3_tRNA | several | - | - | -
tl_elo_b1852_14_rib1 | 6860 EF-G.GTP + 420 EF-Tu.GTP.ala1-tRNA + 154 EF-Tu.GTP.ala2-tRNA + 420 EF-Tu.GTP.arg1-tRNA + 14 EF-Tu.GTP.argX-tRNA + 336 EF-Tu.GTP.asn1-tRNA + 476 EF-Tu.GTP.asp1-tRNA + 84 EF-Tu.GTP.cysT-tRNA + 196 EF-Tu.GTP.gln1-tRNA + 98 EF-Tu.GTP.gln2-tRNA + 490 EF-Tu.GTP.glu1-tRNA + 294 EF-Tu.GTP.gly1-tRNA + 42 EF-Tu.GTP.glyT-tRNA + 84 EF-Tu.GTP.glyU-tRNA + 84 EF-Tu.GTP.hisR-tRNA + 350 EF-Tu.GTP.ile1-tRNA + 490 EF-Tu.GTP.leu1-tRNA + 42 EF-Tu.GTP.leu2-tRNA + 126 EF-Tu.GTP.leuU-tRNA + 14 EF-Tu.GTP.leuZ-tRNA + 420 EF-Tu.GTP.lys1-tRNA + 154 EF-Tu.GTP.met1-tRNA + 252 EF-Tu.GTP.phe1-tRNA + 154 EF-Tu.GTP.pro1-tRNA + 56 EF-Tu.GTP.pro2-tRNA + 28 EF-Tu.GTP.proL-tRNA + 14 EF-Tu.GTP.proM-tRNA + 70 EF-Tu.GTP.ser1-tRNA + 56 EF-Tu.GTP.ser2-tRNA + 56 EF-Tu.GTP.ser3-tRNA + 14 EF-Tu.GTP.serT-tRNA + 112 EF-Tu.GTP.serV-tRNA + 210 EF-Tu.GTP.thr1-tRNA + 112 EF-Tu.GTP.thr2-tRNA + 56 EF-Tu.GTP.thr3-tRNA + 42 EF-Tu.GTP.thrU-tRNA + 168 EF-Tu.GTP.trpT-tRNA + 196 EF-Tu.GTP.tyr1-tRNA + 294 EF-Tu.GTP.val1-tRNA + 98 EF-Tu.GTP.val2-tRNA + 84 EF-Tu.GTP.val3-tRNA + 34300 mg2 + rib_ini_b1852_14 → rib_70_elo1_b1852_14_cplx | several | - | - | -
tl_elo_b1852_14_rib2 | 6846 H2O + rib_70_elo1_b1852_14_cplx → 6846 EF-G.GDP + 6846 EF-Tu.GDP + 420 ala1_tRNA + 154 ala2_tRNA + 420 arg1_tRNA + 14 argX_tRNA + 336 asn1_tRNA + 476 asp1_tRNA + 84 cysT_tRNA + 14 fmet_tRNA + 196 gln1_tRNA + 98 gln2_tRNA + 476 glu1_tRNA + 294 gly1_tRNA + 42 glyT_tRNA + 84 glyU_tRNA + 13692 H+ + 84 hisR_tRNA + 350 ile1_tRNA + 490 leu1_tRNA + 42 leu2_tRNA + 126 leuU_tRNA + 14 leuZ_tRNA + 420 lys1_tRNA + 154 met1_tRNA + 34300 mg2 + 252 phe1_tRNA + 13692 Phosphate + 154 pro1_tRNA + 56 pro2_tRNA + 28 proL_tRNA + 14 proM_tRNA + rib_70_elo2_b1852_14_cplx + 70 ser1_tRNA + 56 ser2_tRNA + 56 ser3_tRNA + 14 serT_tRNA + 112 serV_tRNA + 210 thr1_tRNA + 112 thr2_tRNA + 56 thr3_tRNA + 42 thrU_tRNA + 168 trpT_tRNA + 196 tyr1_tRNA + 294 val1_tRNA + 98 val2_tRNA + 84 val3_tRNA | several | - | - | -
tl_elo_b1852_1_rib1 | 490 EF-G.GTP + 30 EF-Tu.GTP.ala1-tRNA + 11 EF-Tu.GTP.ala2-tRNA + 30 EF-Tu.GTP.arg1-tRNA + EF-Tu.GTP.argX-tRNA + 24 EF-Tu.GTP.asn1-tRNA + 34 EF-Tu.GTP.asp1-tRNA + 6 EF-Tu.GTP.cysT-tRNA + 14 EF-Tu.GTP.gln1-tRNA + 7 EF-Tu.GTP.gln2-tRNA + 35 EF-Tu.GTP.glu1-tRNA + 21 EF-Tu.GTP.gly1-tRNA + 3 EF-Tu.GTP.glyT-tRNA + 6 EF-Tu.GTP.glyU-tRNA + 6 EF-Tu.GTP.hisR-tRNA + 25 EF-Tu.GTP.ile1-tRNA + 35 EF-Tu.GTP.leu1-tRNA + 3 EF-Tu.GTP.leu2-tRNA + 9 EF-Tu.GTP.leuU-tRNA + EF-Tu.GTP.leuZ-tRNA + 30 EF-Tu.GTP.lys1-tRNA + 11 EF-Tu.GTP.met1-tRNA + 18 EF-Tu.GTP.phe1-tRNA + 11 EF-Tu.GTP.pro1-tRNA + 4 EF-Tu.GTP.pro2-tRNA + 2 EF-Tu.GTP.proL-tRNA + EF-Tu.GTP.proM-tRNA + 5 EF-Tu.GTP.ser1-tRNA + 4 EF-Tu.GTP.ser2-tRNA + 4 EF-Tu.GTP.ser3-tRNA + EF-Tu.GTP.serT-tRNA + 8 EF-Tu.GTP.serV-tRNA + 15 EF-Tu.GTP.thr1-tRNA + 8 EF-Tu.GTP.thr2-tRNA + 4 EF-Tu.GTP.thr3-tRNA + 3 EF-Tu.GTP.thrU-tRNA + 12 EF-Tu.GTP.trpT-tRNA + 14 EF-Tu.GTP.tyr1-tRNA + 21 EF-Tu.GTP.val1-tRNA + 7 EF-Tu.GTP.val2-tRNA + 6 EF-Tu.GTP.val3-tRNA + 2450 mg2 + rib_ini_b1852_1 → rib_70_elo1_b1852_1_cplx | several | - | - | -
tl_elo_b1852_1_rib2 | 489 H2O + rib_70_elo1_b1852_1_cplx → 489 EF-G.GDP + 489 EF-Tu.GDP + 30 ala1_tRNA + 11 ala2_tRNA + 30 arg1_tRNA + argX_tRNA + 24 asn1_tRNA + 34 asp1_tRNA + 6 cysT_tRNA + fmet_tRNA + 14 gln1_tRNA + 7 gln2_tRNA + 34 glu1_tRNA + 21 gly1_tRNA + 3 glyT_tRNA + 6 glyU_tRNA + 978 H+ + 6 hisR_tRNA + 25 ile1_tRNA + 35 leu1_tRNA + 3 leu2_tRNA + 9 leuU_tRNA + leuZ_tRNA + 30 lys1_tRNA + 11 met1_tRNA + 2450 mg2 + 18 phe1_tRNA + 978 Phosphate + 11 pro1_tRNA + 4 pro2_tRNA + 2 proL_tRNA + proM_tRNA + rib_70_elo2_b1852_1_cplx + 5 ser1_tRNA + 4 ser2_tRNA + 4 ser3_tRNA + serT_tRNA + 8 serV_tRNA + 15 thr1_tRNA + 8 thr2_tRNA + 4 thr3_tRNA + 3 thrU_tRNA + 12 trpT_tRNA + 14 tyr1_tRNA + 21 val1_tRNA + 7 val2_tRNA + 6 val3_tRNA | several | - | - | -
tl_elo_b1852_28_rib1 | 13720 EF-G.GTP + 840 EF-Tu.GTP.ala1-tRNA + 308 EF-Tu.GTP.ala2-tRNA + 840 EF-Tu.GTP.arg1-tRNA + 28 EF-Tu.GTP.argX-tRNA + 672 EF-Tu.GTP.asn1-tRNA + 952 EF-Tu.GTP.asp1-tRNA + 168 EF-Tu.GTP.cysT-tRNA + 392 EF-Tu.GTP.gln1-tRNA + 196 EF-Tu.GTP.gln2-tRNA + 980 EF-Tu.GTP.glu1-tRNA + 588 EF-Tu.GTP.gly1-tRNA + 84 EF-Tu.GTP.glyT-tRNA + 168 EF-Tu.GTP.glyU-tRNA + 168 EF-Tu.GTP.hisR-tRNA + 700 EF-Tu.GTP.ile1-tRNA + 980 EF-Tu.GTP.leu1-tRNA + 84 EF-Tu.GTP.leu2-tRNA + 252 EF-Tu.GTP.leuU-tRNA + 28 EF-Tu.GTP.leuZ-tRNA + 840 EF-Tu.GTP.lys1-tRNA + 308 EF-Tu.GTP.met1-tRNA + 504 EF-Tu.GTP.phe1-tRNA + 308 EF-Tu.GTP.pro1-tRNA + 112 EF-Tu.GTP.pro2-tRNA + 56 EF-Tu.GTP.proL-tRNA + 28 EF-Tu.GTP.proM-tRNA + 140 EF-Tu.GTP.ser1-tRNA + 112 EF-Tu.GTP.ser2-tRNA + 112 EF-Tu.GTP.ser3-tRNA + 28 EF-Tu.GTP.serT-tRNA + 224 EF-Tu.GTP.serV-tRNA + 420 EF-Tu.GTP.thr1-tRNA + 224 EF-Tu.GTP.thr2-tRNA + 112 EF-Tu.GTP.thr3-tRNA + 84 EF-Tu.GTP.thrU-tRNA + 336 EF-Tu.GTP.trpT-tRNA + 392 EF-Tu.GTP.tyr1-tRNA + 588 EF-Tu.GTP.val1-tRNA + 196 EF-Tu.GTP.val2-tRNA + 168 EF-Tu.GTP.val3-tRNA + 68600 mg2 + rib_ini_b1852_28 → rib_70_elo1_b1852_28_cplx | several | - | - | -
tl_elo_b1852_28_rib2 | 13692 H2O + rib_70_elo1_b1852_28_cplx → 13692 EF-G.GDP + 13692 EF-Tu.GDP + 840 ala1_tRNA + 308 ala2_tRNA + 840 arg1_tRNA + 28 argX_tRNA + 672 asn1_tRNA + 952 asp1_tRNA + 168 cysT_tRNA + 28 fmet_tRNA + 392 gln1_tRNA + 196 gln2_tRNA + 952 glu1_tRNA + 588 gly1_tRNA + 84 glyT_tRNA + 168 glyU_tRNA + 27384 H+ + 168 hisR_tRNA + 700 ile1_tRNA + 980 leu1_tRNA + 84 leu2_tRNA + 252 leuU_tRNA + 28 leuZ_tRNA + 840 lys1_tRNA + 308 met1_tRNA + 68600 mg2 + 504 phe1_tRNA + 27384 Phosphate + 308 pro1_tRNA + 112 pro2_tRNA + 56 proL_tRNA + 28 proM_tRNA + rib_70_elo2_b1852_28_cplx + 140 ser1_tRNA + 112 ser2_tRNA + 112 ser3_tRNA + 28 serT_tRNA + 224 serV_tRNA + 420 thr1_tRNA + 224 thr2_tRNA + 112 thr3_tRNA + 84 thrU_tRNA + 336 trpT_tRNA + 392 tyr1_tRNA + 588 val1_tRNA + 196 val2_tRNA + 168 val3_tRNA | several | - | - | -
tl_elo_b1854_14_rib1 | 6706 EF-G.GTP + 588 EF-Tu.GTP.ala1-tRNA + 182 EF-Tu.GTP.ala2-tRNA + 392 EF-Tu.GTP.arg1-tRNA + 28 EF-Tu.GTP.argU-tRNA + 14 EF-Tu.GTP.argW-tRNA + 280 EF-Tu.GTP.asn1-tRNA + 490 EF-Tu.GTP.asp1-tRNA + 56 EF-Tu.GTP.cysT-tRNA + 140 EF-Tu.GTP.gln1-tRNA + 364 EF-Tu.GTP.glu1-tRNA + 504 EF-Tu.GTP.gly1-tRNA + 14 EF-Tu.GTP.glyT-tRNA + 56 EF-Tu.GTP.glyU-tRNA + 98 EF-Tu.GTP.hisR-tRNA + 392 EF-Tu.GTP.ile1-tRNA + 364 EF-Tu.GTP.leu1-tRNA + 56 EF-Tu.GTP.leu2-tRNA + 140 EF-Tu.GTP.leuU-tRNA + 14 EF-Tu.GTP.leuW-tRNA + 42 EF-Tu.GTP.leuZ-tRNA + 378 EF-Tu.GTP.lys1-tRNA + 266 EF-Tu.GTP.met1-tRNA + 126 EF-Tu.GTP.phe1-tRNA + 84 EF-Tu.GTP.pro1-tRNA + 42 EF-Tu.GTP.pro2-tRNA + 28 EF-Tu.GTP.proL-tRNA + 42 EF-Tu.GTP.proM-tRNA + 70 EF-Tu.GTP.ser1-tRNA + 98 EF-Tu.GTP.ser2-tRNA + 56 EF-Tu.GTP.ser3-tRNA + 42 EF-Tu.GTP.serT-tRNA + 84 EF-Tu.GTP.serV-tRNA + 196 EF-Tu.GTP.thr1-tRNA + 84 EF-Tu.GTP.thr2-tRNA + 112 EF-Tu.GTP.thr3-tRNA + 28 EF-Tu.GTP.thrU-tRNA + 98 EF-Tu.GTP.tyr1-tRNA + 280 EF-Tu.GTP.val1-tRNA + 126 EF-Tu.GTP.val2-tRNA + 252 EF-Tu.GTP.val3-tRNA + 33530 mg2 + rib_ini_b1854_14 → rib_70_elo1_b1854_14_cplx | several | - | - | -
tl_elo_b1854_14_rib2 | 6692 H2O + rib_70_elo1_b1854_14_cplx → 6692 EF-G.GDP + 6692 EF-Tu.GDP + 588 ala1_tRNA + 182 ala2_tRNA + 392 arg1_tRNA + 28 argU_tRNA + 14 argW_tRNA + 280 asn1_tRNA + 490 asp1_tRNA + 56 cysT_tRNA + 14 fmet_tRNA + 140 gln1_tRNA + 350 glu1_tRNA + 504 gly1_tRNA + 14 glyT_tRNA + 56 glyU_tRNA + 13384 H+ + 98 hisR_tRNA + 392 ile1_tRNA + 364 leu1_tRNA + 56 leu2_tRNA + 140 leuU_tRNA + 14 leuW_tRNA + 42 leuZ_tRNA + 378 lys1_tRNA + 266 met1_tRNA + 33530 mg2 + 126 phe1_tRNA + 13384 Phosphate + 84 pro1_tRNA + 42 pro2_tRNA + 28 proL_tRNA + 42 proM_tRNA + rib_70_elo2_b1854_14_cplx + 70 ser1_tRNA + 98 ser2_tRNA + 56 ser3_tRNA + 42 serT_tRNA + 84 serV_tRNA + 196 thr1_tRNA + 84 thr2_tRNA + 112 thr3_tRNA + 28 thrU_tRNA + 98 tyr1_tRNA + 280 val1_tRNA + 126 val2_tRNA + 252 val3_tRNA | several | - | - | -
tl_elo_b1854_1_rib1 | 479 EF-G.GTP + 42 EF-Tu.GTP.ala1-tRNA + 13 EF-Tu.GTP.ala2-tRNA + 28 EF-Tu.GTP.arg1-tRNA + 2 EF-Tu.GTP.argU-tRNA + EF-Tu.GTP.argW-tRNA + 20 EF-Tu.GTP.asn1-tRNA + 35 EF-Tu.GTP.asp1-tRNA + 4 EF-Tu.GTP.cysT-tRNA + 10 EF-Tu.GTP.gln1-tRNA + 26 EF-Tu.GTP.glu1-tRNA + 36 EF-Tu.GTP.gly1-tRNA + EF-Tu.GTP.glyT-tRNA + 4 EF-Tu.GTP.glyU-tRNA + 7 EF-Tu.GTP.hisR-tRNA + 28 EF-Tu.GTP.ile1-tRNA + 26 EF-Tu.GTP.leu1-tRNA + 4 EF-Tu.GTP.leu2-tRNA + 10 EF-Tu.GTP.leuU-tRNA + EF-Tu.GTP.leuW-tRNA + 3 EF-Tu.GTP.leuZ-tRNA + 27 EF-Tu.GTP.lys1-tRNA + 19 EF-Tu.GTP.met1-tRNA + 9 EF-Tu.GTP.phe1-tRNA + 6 EF-Tu.GTP.pro1-tRNA + 3 EF-Tu.GTP.pro2-tRNA + 2 EF-Tu.GTP.proL-tRNA + 3 EF-Tu.GTP.proM-tRNA + 5 EF-Tu.GTP.ser1-tRNA + 7 EF-Tu.GTP.ser2-tRNA + 4 EF-Tu.GTP.ser3-tRNA + 3 EF-Tu.GTP.serT-tRNA + 6 EF-Tu.GTP.serV-tRNA + 14 EF-Tu.GTP.thr1-tRNA + 6 EF-Tu.GTP.thr2-tRNA + 8 EF-Tu.GTP.thr3-tRNA + 2 EF-Tu.GTP.thrU-tRNA + 7 EF-Tu.GTP.tyr1-tRNA + 20 EF-Tu.GTP.val1-tRNA + 9 EF-Tu.GTP.val2-tRNA + 18 EF-Tu.GTP.val3-tRNA + 2395 mg2 + rib_ini_b1854_1 → rib_70_elo1_b1854_1_cplx | several | - | - | -
tl_elo_b1854_1_rib2 | 478 H2O + rib_70_elo1_b1854_1_cplx → 478 EF-G.GDP + 478 EF-Tu.GDP + 42 ala1_tRNA + 13 ala2_tRNA + 28 arg1_tRNA + 2 argU_tRNA + argW_tRNA + 20 asn1_tRNA + 35 asp1_tRNA + 4 cysT_tRNA + fmet_tRNA + 10 gln1_tRNA + 25 glu1_tRNA + 36 gly1_tRNA + glyT_tRNA + 4 glyU_tRNA + 956 H+ + 7 hisR_tRNA + 28 ile1_tRNA + 26 leu1_tRNA + 4 leu2_tRNA + 10 leuU_tRNA + leuW_tRNA + 3 leuZ_tRNA + 27 lys1_tRNA + 19 met1_tRNA + 2395 mg2 + 9 phe1_tRNA + 956 Phosphate + 6 pro1_tRNA + 3 pro2_tRNA + 2 proL_tRNA + 3 proM_tRNA + rib_70_elo2_b1854_1_cplx + 5 ser1_tRNA + 7 ser2_tRNA + 4 ser3_tRNA + 3 serT_tRNA + 6 serV_tRNA + 14 thr1_tRNA + 6 thr2_tRNA + 8 thr3_tRNA + 2 thrU_tRNA + 7 tyr1_tRNA + 20 val1_tRNA + 9 val2_tRNA + 18 val3_tRNA | several | - | - | -
tl_elo_b1854_28_rib1 | 13412 EF-G.GTP + 1176 EF-Tu.GTP.ala1-tRNA + 364 EF-Tu.GTP.ala2-tRNA + 784 EF-Tu.GTP.arg1-tRNA + 56 EF-Tu.GTP.argU-tRNA + 28 EF-Tu.GTP.argW-tRNA + 560 EF-Tu.GTP.asn1-tRNA + 980 EF-Tu.GTP.asp1-tRNA + 112 EF-Tu.GTP.cysT-tRNA + 280 EF-Tu.GTP.gln1-tRNA + 728 EF-Tu.GTP.glu1-tRNA + 1008 EF-Tu.GTP.gly1-tRNA + 28 EF-Tu.GTP.glyT-tRNA + 112 EF-Tu.GTP.glyU-tRNA + 196 EF-Tu.GTP.hisR-tRNA + 784 EF-Tu.GTP.ile1-tRNA + 728 EF-Tu.GTP.leu1-tRNA + 112 EF-Tu.GTP.leu2-tRNA + 280 EF-Tu.GTP.leuU-tRNA + 28 EF-Tu.GTP.leuW-tRNA + 84 EF-Tu.GTP.leuZ-tRNA + 756 EF-Tu.GTP.lys1-tRNA + 532 EF-Tu.GTP.met1-tRNA + 252 EF-Tu.GTP.phe1-tRNA + 168 EF-Tu.GTP.pro1-tRNA + 84 EF-Tu.GTP.pro2-tRNA + 56 EF-Tu.GTP.proL-tRNA + 84 EF-Tu.GTP.proM-tRNA + 140 EF-Tu.GTP.ser1-tRNA + 196 EF-Tu.GTP.ser2-tRNA + 112 EF-Tu.GTP.ser3-tRNA + 84 EF-Tu.GTP.serT-tRNA + 168 EF-Tu.GTP.serV-tRNA + 392 EF-Tu.GTP.thr1-tRNA + 168 EF-Tu.GTP.thr2-tRNA + 224 EF-Tu.GTP.thr3-tRNA + 56 EF-Tu.GTP.thrU-tRNA + 196 EF-Tu.GTP.tyr1-tRNA + 560 EF-Tu.GTP.val1-tRNA + 252 EF-Tu.GTP.val2-tRNA + 504 EF-Tu.GTP.val3-tRNA + 67060 mg2 + rib_ini_b1854_28 → rib_70_elo1_b1854_28_cplx | several | - | - | -
tl_elo_b1854_28_rib2 | 13384 H2O + rib_70_elo1_b1854_28_cplx → 13384 EF-G.GDP + 13384 EF-Tu.GDP + 1176 ala1_tRNA + 364 ala2_tRNA + 784 arg1_tRNA + 56 argU_tRNA + 28 argW_tRNA + 560 asn1_tRNA + 980 asp1_tRNA + 112 cysT_tRNA + 28 fmet_tRNA + 280 gln1_tRNA + 700 glu1_tRNA + 1008 gly1_tRNA + 28 glyT_tRNA + 112 glyU_tRNA + 26768 H+ + 196 hisR_tRNA + 784 ile1_tRNA + 728 leu1_tRNA + 112 leu2_tRNA + 280 leuU_tRNA + 28 leuW_tRNA + 84 leuZ_tRNA + 756 lys1_tRNA + 532 met1_tRNA + 67060 mg2 + 252 phe1_tRNA + 26768 Phosphate + 168 pro1_tRNA + 84 pro2_tRNA + 56 proL_tRNA + 84 proM_tRNA + rib_70_elo2_b1854_28_cplx + 140 ser1_tRNA + 196 ser2_tRNA + 112 ser3_tRNA + 84 serT_tRNA + 168 serV_tRNA + 392 thr1_tRNA + 168 thr2_tRNA + 224 thr3_tRNA + 56 thrU_tRNA + 196 tyr1_tRNA + 560 val1_tRNA + 252 val2_tRNA + 504 val3_tRNA | several | - | - | -
tl_elo_b1866_17_rib1 | 10013 EF-G.GTP + 867 EF-Tu.GTP.ala1-tRNA + 102 EF-Tu.GTP.ala2-tRNA + 714 EF-Tu.GTP.arg1-tRNA + 391 EF-Tu.GTP.asn1-tRNA + 782 EF-Tu.GTP.asp1-tRNA + 85 EF-Tu.GTP.cysT-tRNA + 272 EF-Tu.GTP.gln1-tRNA + 51 EF-Tu.GTP.gln2-tRNA + 680 EF-Tu.GTP.glu1-tRNA + 697 EF-Tu.GTP.gly1-tRNA + 17 EF-Tu.GTP.glyT-tRNA + 17 EF-Tu.GTP.glyU-tRNA + 153 EF-Tu.GTP.hisR-tRNA + 493 EF-Tu.GTP.ile1-tRNA + 782 EF-Tu.GTP.leu1-tRNA + 34 EF-Tu.GTP.leu2-tRNA + 153 EF-Tu.GTP.leuU-tRNA + 17 EF-Tu.GTP.leuZ-tRNA + 544 EF-Tu.GTP.lys1-tRNA + 340 EF-Tu.GTP.met1-tRNA + 493 EF-Tu.GTP.phe1-tRNA + 425 EF-Tu.GTP.pro1-tRNA + 34 EF-Tu.GTP.pro2-tRNA + 68 EF-Tu.GTP.ser1-tRNA + 102 EF-Tu.GTP.ser2-tRNA + 34 EF-Tu.GTP.ser3-tRNA + 34 EF-Tu.GTP.serT-tRNA + 102 EF-Tu.GTP.serV-tRNA + 255 EF-Tu.GTP.thr1-tRNA + 170 EF-Tu.GTP.thr2-tRNA + 102 EF-Tu.GTP.thr3-tRNA + 17 EF-Tu.GTP.thrU-tRNA + 68 EF-Tu.GTP.trpT-tRNA + 238 EF-Tu.GTP.tyr1-tRNA + 425 EF-Tu.GTP.val1-tRNA + 68 EF-Tu.GTP.val2-tRNA + 187 EF-Tu.GTP.val3-tRNA + 50065 mg2 + rib_ini_b1866_17 → rib_70_elo1_b1866_17_cplx | several | - | - | -
tl_elo_b1866_17_rib2 | 9996 H2O + rib_70_elo1_b1866_17_cplx → 9996 EF-G.GDP + 9996 EF-Tu.GDP + 867 ala1_tRNA + 102 ala2_tRNA + 714 arg1_tRNA + 374 asn1_tRNA + 782 asp1_tRNA + 85 cysT_tRNA + 17 fmet_tRNA + 272 gln1_tRNA + 51 gln2_tRNA + 680 glu1_tRNA + 697 gly1_tRNA + 17 glyT_tRNA + 17 glyU_tRNA + 19992 H+ + 153 hisR_tRNA + 493 ile1_tRNA + 782 leu1_tRNA + 34 leu2_tRNA + 153 leuU_tRNA + 17 leuZ_tRNA + 544 lys1_tRNA + 340 met1_tRNA + 50065 mg2 + 493 phe1_tRNA + 19992 Phosphate + 425 pro1_tRNA + 34 pro2_tRNA + rib_70_elo2_b1866_17_cplx + 68 ser1_tRNA + 102 ser2_tRNA + 34 ser3_tRNA + 34 serT_tRNA + 102 serV_tRNA + 255 thr1_tRNA + 170 thr2_tRNA + 102 thr3_tRNA + 17 thrU_tRNA + 68 trpT_tRNA + 238 tyr1_tRNA + 425 val1_tRNA + 68 val2_tRNA + 187 val3_tRNA | several | - | - | -
tl_elo_b1866_1_rib1 | 589 EF-G.GTP + 51 EF-Tu.GTP.ala1-tRNA + 6 EF-Tu.GTP.ala2-tRNA + 42 EF-Tu.GTP.arg1-tRNA + 23 EF-Tu.GTP.asn1-tRNA + 46 EF-Tu.GTP.asp1-tRNA + 5 EF-Tu.GTP.cysT-tRNA + 16 EF-Tu.GTP.gln1-tRNA + 3 EF-Tu.GTP.gln2-tRNA + 40 EF-Tu.GTP.glu1-tRNA + 41 EF-Tu.GTP.gly1-tRNA + EF-Tu.GTP.glyT-tRNA + EF-Tu.GTP.glyU-tRNA + 9 EF-Tu.GTP.hisR-tRNA + 29 EF-Tu.GTP.ile1-tRNA + 46 EF-Tu.GTP.leu1-tRNA + 2 EF-Tu.GTP.leu2-tRNA + 9 EF-Tu.GTP.leuU-tRNA + EF-Tu.GTP.leuZ-tRNA + 32 EF-Tu.GTP.lys1-tRNA + 20 EF-Tu.GTP.met1-tRNA + 29 EF-Tu.GTP.phe1-tRNA + 25 EF-Tu.GTP.pro1-tRNA + 2 EF-Tu.GTP.pro2-tRNA + 4 EF-Tu.GTP.ser1-tRNA + 6 EF-Tu.GTP.ser2-tRNA + 2 EF-Tu.GTP.ser3-tRNA + 2 EF-Tu.GTP.serT-tRNA + 6 EF-Tu.GTP.serV-tRNA + 15 EF-Tu.GTP.thr1-tRNA + 10 EF-Tu.GTP.thr2-tRNA + 6 EF-Tu.GTP.thr3-tRNA + EF-Tu.GTP.thrU-tRNA + 4 EF-Tu.GTP.trpT-tRNA + 14 EF-Tu.GTP.tyr1-tRNA + 25 EF-Tu.GTP.val1-tRNA + 4 EF-Tu.GTP.val2-tRNA + 11 EF-Tu.GTP.val3-tRNA + 2945 mg2 + rib_ini_b1866_1 → rib_70_elo1_b1866_1_cplx | several | - | - | -
tl_elo_b1866_1_rib2 | 588 H2O + rib_70_elo1_b1866_1_cplx → 588 EF-G.GDP + 588 EF-Tu.GDP + 51 ala1_tRNA + 6 ala2_tRNA + 42 arg1_tRNA + 22 asn1_tRNA + 46 asp1_tRNA + 5 cysT_tRNA + fmet_tRNA + 16 gln1_tRNA + 3 gln2_tRNA + 40 glu1_tRNA + 41 gly1_tRNA + glyT_tRNA + glyU_tRNA + 1176 H+ + 9 hisR_tRNA + 29 ile1_tRNA + 46 leu1_tRNA + 2 leu2_tRNA + 9 leuU_tRNA + leuZ_tRNA + 32 lys1_tRNA + 20 met1_tRNA + 2945 mg2 + 29 phe1_tRNA + 1176 Phosphate + 25 pro1_tRNA + 2 pro2_tRNA + rib_70_elo2_b1866_1_cplx + 4 ser1_tRNA + 6 ser2_tRNA + 2 ser3_tRNA + 2 serT_tRNA + 6 serV_tRNA + 15 thr1_tRNA + 10 thr2_tRNA + 6 thr3_tRNA + thrU_tRNA + 4 trpT_tRNA + 14 tyr1_tRNA + 25 val1_tRNA + 4 val2_tRNA + 11 val3_tRNA | several | - | - | -
tl_elo_b1866_34_rib1 | 20026 EF-G.GTP + 1734 EF-Tu.GTP.ala1-tRNA + 204 EF-Tu.GTP.ala2-tRNA + 1428 EF-Tu.GTP.arg1-tRNA + 782 EF-Tu.GTP.asn1-tRNA + 1564 EF-Tu.GTP.asp1-tRNA + 170 EF-Tu.GTP.cysT-tRNA + 544 EF-Tu.GTP.gln1-tRNA + 102 EF-Tu.GTP.gln2-tRNA + 1360 EF-Tu.GTP.glu1-tRNA + 1394 EF-Tu.GTP.gly1-tRNA + 34 EF-Tu.GTP.glyT-tRNA + 34 EF-Tu.GTP.glyU-tRNA + 306 EF-Tu.GTP.hisR-tRNA + 986 EF-Tu.GTP.ile1-tRNA + 1564 EF-Tu.GTP.leu1-tRNA + 68 EF-Tu.GTP.leu2-tRNA + 306 EF-Tu.GTP.leuU-tRNA + 34 EF-Tu.GTP.leuZ-tRNA + 1088 EF-Tu.GTP.lys1-tRNA + 680 EF-Tu.GTP.met1-tRNA + 986 EF-Tu.GTP.phe1-tRNA + 850 EF-Tu.GTP.pro1-tRNA + 68 EF-Tu.GTP.pro2-tRNA + 136 EF-Tu.GTP.ser1-tRNA + 204 EF-Tu.GTP.ser2-tRNA + 68 EF-Tu.GTP.ser3-tRNA + 68 EF-Tu.GTP.serT-tRNA + 204 EF-Tu.GTP.serV-tRNA + 510 EF-Tu.GTP.thr1-tRNA + 340 EF-Tu.GTP.thr2-tRNA + 204 EF-Tu.GTP.thr3-tRNA + 34 EF-Tu.GTP.thrU-tRNA + 136 EF-Tu.GTP.trpT-tRNA + 476 EF-Tu.GTP.tyr1-tRNA + 850 EF-Tu.GTP.val1-tRNA + 136 EF-Tu.GTP.val2-tRNA + 374 EF-Tu.GTP.val3-tRNA + 100130 mg2 + rib_ini_b1866_34 → rib_70_elo1_b1866_34_cplx | several | - | - | -
tl_elo_b1866_34_rib2 | 19992 H2O + rib_70_elo1_b1866_34_cplx → 19992 EF-G.GDP + 19992 EF-Tu.GDP + 1734 ala1_tRNA + 204 ala2_tRNA + 1428 arg1_tRNA + 748 asn1_tRNA + 1564 asp1_tRNA + 170 cysT_tRNA + 34 fmet_tRNA + 544 gln1_tRNA + 102 gln2_tRNA + 1360 glu1_tRNA + 1394 gly1_tRNA + 34 glyT_tRNA + 34 glyU_tRNA + 39984 H+ + 306 hisR_tRNA + 986 ile1_tRNA + 1564 leu1_tRNA + 68 leu2_tRNA + 306 leuU_tRNA + 34 leuZ_tRNA + 1088 lys1_tRNA + 680 met1_tRNA + 100130 mg2 + 986 phe1_tRNA + 39984 Phosphate + 850 pro1_tRNA + 68 pro2_tRNA + rib_70_elo2_b1866_34_cplx + 136 ser1_tRNA + 204 ser2_tRNA + 68 ser3_tRNA + 68 serT_tRNA + 204 serV_tRNA + 510 thr1_tRNA + 340 thr2_tRNA + 204 thr3_tRNA + 34 thrU_tRNA + 136 trpT_tRNA + 476 tyr1_tRNA + 850 val1_tRNA + 136 val2_tRNA + 374 val3_tRNA | several | - | - | -
tl_elo_b1869_1_rib1 | 130 EF-G.GTP + 9 EF-Tu.GTP.ala1-tRNA + 3 EF-Tu.GTP.ala2-tRNA + 10 EF-Tu.GTP.arg1-tRNA + 3 EF-Tu.GTP.asn1-tRNA + 2 EF-Tu.GTP.asp1-tRNA + 2 EF-Tu.GTP.cysT-tRNA + EF-Tu.GTP.gln1-tRNA + EF-Tu.GTP.gln2-tRNA + 5 EF-Tu.GTP.glu1-tRNA + 9 EF-Tu.GTP.gly1-tRNA + 5 EF-Tu.GTP.hisR-tRNA + 7 EF-Tu.GTP.ile1-tRNA + 11 EF-Tu.GTP.leu1-tRNA + 4 EF-Tu.GTP.leu2-tRNA + 2 EF-Tu.GTP.leuU-tRNA + 3 EF-Tu.GTP.leuZ-tRNA + EF-Tu.GTP.lys1-tRNA + 10 EF-Tu.GTP.met1-tRNA + 7 EF-Tu.GTP.phe1-tRNA + 2 EF-Tu.GTP.proL-tRNA + 2 EF-Tu.GTP.ser1-tRNA + EF-Tu.GTP.ser2-tRNA + 5 EF-Tu.GTP.serV-tRNA + 2 EF-Tu.GTP.thr1-tRNA + 5 EF-Tu.GTP.trpT-tRNA + 7 EF-Tu.GTP.tyr1-tRNA + 5 EF-Tu.GTP.val1-tRNA + EF-Tu.GTP.val2-tRNA + 5 EF-Tu.GTP.val3-tRNA + 650 mg2 + rib_ini_b1869_1 → rib_70_elo1_b1869_1_cplx | several | - | - | -
tl_elo_b1869_1_rib2 | 129 H2O + rib_70_elo1_b1869_1_cplx → 129 EF-G.GDP + 129 EF-Tu.GDP + 9 ala1_tRNA + 3 ala2_tRNA + 9 arg1_tRNA + 3 asn1_tRNA + 2 asp1_tRNA + 2 cysT_tRNA + fmet_tRNA + gln1_tRNA + gln2_tRNA + 5 glu1_tRNA + 9 gly1_tRNA + 258 H+ + 5 hisR_tRNA + 7 ile1_tRNA + 11 leu1_tRNA + 4 leu2_tRNA + 2 leuU_tRNA + 3 leuZ_tRNA + lys1_tRNA + 10 met1_tRNA + 650 mg2 + 7 phe1_tRNA + 258 Phosphate + 2 proL_tRNA + rib_70_elo2_b1869_1_cplx + 2 ser1_tRNA + ser2_tRNA + 5 serV_tRNA + 2 thr1_tRNA + 5 trpT_tRNA + 7 tyr1_tRNA + 5 val1_tRNA + val2_tRNA + 5 val3_tRNA | several | - | - | -
tl_elo_b1869_3_rib1 | 390 EF-G.GTP + 27 EF-Tu.GTP.ala1-tRNA + 9 EF-Tu.GTP.ala2-tRNA + 30 EF-Tu.GTP.arg1-tRNA + 9 EF-Tu.GTP.asn1-tRNA + 6 EF-Tu.GTP.asp1-tRNA + 6 EF-Tu.GTP.cysT-tRNA + 3 EF-Tu.GTP.gln1-tRNA + 3 EF-Tu.GTP.gln2-tRNA + 15 EF-Tu.GTP.glu1-tRNA + 27 EF-Tu.GTP.gly1-tRNA + 15 EF-Tu.GTP.hisR-tRNA + 21 EF-Tu.GTP.ile1-tRNA + 33 EF-Tu.GTP.leu1-tRNA + 12 EF-Tu.GTP.leu2-tRNA + 6 EF-Tu.GTP.leuU-tRNA + 9 EF-Tu.GTP.leuZ-tRNA + 3 EF-Tu.GTP.lys1-tRNA + 30 EF-Tu.GTP.met1-tRNA + 21 EF-Tu.GTP.phe1-tRNA + 6 EF-Tu.GTP.proL-tRNA + 6 EF-Tu.GTP.ser1-tRNA + 3 EF-Tu.GTP.ser2-tRNA + 15 EF-Tu.GTP.serV-tRNA + 6 EF-Tu.GTP.thr1-tRNA + 15 EF-Tu.GTP.trpT-tRNA + 21 EF-Tu.GTP.tyr1-tRNA + 15 EF-Tu.GTP.val1-tRNA + 3 EF-Tu.GTP.val2-tRNA + 15 EF-Tu.GTP.val3-tRNA + 1950 mg2 + rib_ini_b1869_3 → rib_70_elo1_b1869_3_cplx | several | - | - | -
tl_elo_b1869_3_rib2 | 387 H2O + rib_70_elo1_b1869_3_cplx → 387 EF-G.GDP + 387 EF-Tu.GDP + 27 ala1_tRNA + 9 ala2_tRNA + 27 arg1_tRNA + 9 asn1_tRNA + 6 asp1_tRNA + 6 cysT_tRNA + 3 fmet_tRNA + 3 gln1_tRNA + 3 gln2_tRNA + 15 glu1_tRNA + 27 gly1_tRNA + 774 H+ + 15 hisR_tRNA + 21 ile1_tRNA + 33 leu1_tRNA + 12 leu2_tRNA + 6 leuU_tRNA + 9 leuZ_tRNA + 3 lys1_tRNA + 30 met1_tRNA + 1950 mg2 + 21 phe1_tRNA + 774 Phosphate + 6 proL_tRNA + rib_70_elo2_b1869_3_cplx + 6 ser1_tRNA + 3 ser2_tRNA + 15 serV_tRNA + 6 thr1_tRNA + 15 trpT_tRNA + 21 tyr1_tRNA + 15 val1_tRNA + 3 val2_tRNA + 15 val3_tRNA | several | - | - | -
tl_elo_b1869_7_rib1 | 910 EF-G.GTP + 63 EF-Tu.GTP.ala1-tRNA + 21 EF-Tu.GTP.ala2-tRNA + 70 EF-Tu.GTP.arg1-tRNA + 21 EF-Tu.GTP.asn1-tRNA + 14 EF-Tu.GTP.asp1-tRNA + 14 EF-Tu.GTP.cysT-tRNA + 7 EF-Tu.GTP.gln1-tRNA + 7 EF-Tu.GTP.gln2-tRNA + 35 EF-Tu.GTP.glu1-tRNA + 63 EF-Tu.GTP.gly1-tRNA + 35 EF-Tu.GTP.hisR-tRNA + 49 EF-Tu.GTP.ile1-tRNA + 77 EF-Tu.GTP.leu1-tRNA + 28 EF-Tu.GTP.leu2-tRNA + 14 EF-Tu.GTP.leuU-tRNA + 21 EF-Tu.GTP.leuZ-tRNA + 7 EF-Tu.GTP.lys1-tRNA + 70 EF-Tu.GTP.met1-tRNA + 49 EF-Tu.GTP.phe1-tRNA + 14 EF-Tu.GTP.proL-tRNA + 14 EF-Tu.GTP.ser1-tRNA + 7 EF-Tu.GTP.ser2-tRNA + 35 EF-Tu.GTP.serV-tRNA + 14 EF-Tu.GTP.thr1-tRNA + 35 EF-Tu.GTP.trpT-tRNA + 49 EF-Tu.GTP.tyr1-tRNA + 35 EF-Tu.GTP.val1-tRNA + 7 EF-Tu.GTP.val2-tRNA + 35 EF-Tu.GTP.val3-tRNA + 4550 mg2 + rib_ini_b1869_7 → rib_70_elo1_b1869_7_cplx | several | - | - | -
tl_elo_b1869_7_rib2 | 903 H2O + rib_70_elo1_b1869_7_cplx → 903 EF-G.GDP + 903 EF-Tu.GDP + 63 ala1_tRNA + 21 ala2_tRNA + 63 arg1_tRNA + 21 asn1_tRNA + 14 asp1_tRNA + 14 cysT_tRNA + 7 fmet_tRNA + 7 gln1_tRNA + 7 gln2_tRNA + 35 glu1_tRNA + 63 gly1_tRNA + 1806 H+ + 35 hisR_tRNA + 49 ile1_tRNA + 77 leu1_tRNA + 28 leu2_tRNA + 14 leuU_tRNA + 21 leuZ_tRNA + 7 lys1_tRNA + 70 met1_tRNA + 4550 mg2 + 49 phe1_tRNA + 1806 Phosphate + 14 proL_tRNA + rib_70_elo2_b1869_7_cplx + 14 ser1_tRNA + 7 ser2_tRNA + 35 serV_tRNA + 14 thr1_tRNA + 35 trpT_tRNA + 49 tyr1_tRNA + 35 val1_tRNA + 7 val2_tRNA + 35 val3_tRNA | several | - | - | -
tl_elo_b1870_14_rib1 | 3444 EF-G.GTP + 168 EF-Tu.GTP.ala1-tRNA + 140 EF-Tu.GTP.ala2-tRNA + 182 EF-Tu.GTP.arg1-tRNA + 14 EF-Tu.GTP.argU-tRNA + 14 EF-Tu.GTP.argX-tRNA + 168 EF-Tu.GTP.asn1-tRNA + 224 EF-Tu.GTP.asp1-tRNA + 56 EF-Tu.GTP.cysT-tRNA + 70 EF-Tu.GTP.gln1-tRNA + 42 EF-Tu.GTP.gln2-tRNA + 252 EF-Tu.GTP.glu1-tRNA + 182 EF-Tu.GTP.gly1-tRNA + 14 EF-Tu.GTP.glyU-tRNA + 126 EF-Tu.GTP.hisR-tRNA + 238 EF-Tu.GTP.ile1-tRNA + 224 EF-Tu.GTP.leu1-tRNA + 14 EF-Tu.GTP.leu2-tRNA + 28 EF-Tu.GTP.leuU-tRNA + 14 EF-Tu.GTP.leuW-tRNA + 42 EF-Tu.GTP.leuZ-tRNA + 126 EF-Tu.GTP.lys1-tRNA + 112 EF-Tu.GTP.met1-tRNA + 196 EF-Tu.GTP.phe1-tRNA + 28 EF-Tu.GTP.pro1-tRNA + 56 EF-Tu.GTP.pro2-tRNA + 28 EF-Tu.GTP.proL-tRNA + 14 EF-Tu.GTP.proM-tRNA + 84 EF-Tu.GTP.ser1-tRNA + 42 EF-Tu.GTP.ser2-tRNA + 42 EF-Tu.GTP.ser3-tRNA + 14 EF-Tu.GTP.serT-tRNA + 70 EF-Tu.GTP.serV-tRNA + 56 EF-Tu.GTP.thr1-tRNA + 56 EF-Tu.GTP.thr3-tRNA + 28 EF-Tu.GTP.trpT-tRNA + 70 EF-Tu.GTP.tyr1-tRNA + 140 EF-Tu.GTP.val1-tRNA + 28 EF-Tu.GTP.val2-tRNA + 42 EF-Tu.GTP.val3-tRNA + 17220 mg2 + rib_ini_b1870_14 → rib_70_elo1_b1870_14_cplx | several | - | - | -
tl_elo_b1870_14_rib2 | 3430 H2O + rib_70_elo1_b1870_14_cplx → 3430 EF-G.GDP + 3430 EF-Tu.GDP + 154 ala1_tRNA + 140 ala2_tRNA + 182 arg1_tRNA + 14 argU_tRNA + 14 argX_tRNA + 168 asn1_tRNA + 224 asp1_tRNA + 56 cysT_tRNA + 14 fmet_tRNA + 70 gln1_tRNA + 42 gln2_tRNA + 252 glu1_tRNA + 182 gly1_tRNA + 14 glyU_tRNA + 6860 H+ + 126 hisR_tRNA + 238 ile1_tRNA + 224 leu1_tRNA + 14 leu2_tRNA + 28 leuU_tRNA + 14 leuW_tRNA + 42 leuZ_tRNA + 126 lys1_tRNA + 112 met1_tRNA + 17220 mg2 + 196 phe1_tRNA + 6860 Phosphate + 28 pro1_tRNA + 56 pro2_tRNA + 28 proL_tRNA + 14 proM_tRNA + rib_70_elo2_b1870_14_cplx + 84 ser1_tRNA + 42 ser2_tRNA + 42 ser3_tRNA + 14 serT_tRNA + 70 serV_tRNA + 56 thr1_tRNA + 56 thr3_tRNA + 28 trpT_tRNA + 70 tyr1_tRNA + 140 val1_tRNA + 28 val2_tRNA + 42 val3_tRNA | several | - | - | -
tl_elo_b1870_1_rib1 | 246 EF-G.GTP + 12 EF-Tu.GTP.ala1-tRNA + 10 EF-Tu.GTP.ala2-tRNA + 13 EF-Tu.GTP.arg1-tRNA + EF-Tu.GTP.argU-tRNA + EF-Tu.GTP.argX-tRNA + 12 EF-Tu.GTP.asn1-tRNA + 16 EF-Tu.GTP.asp1-tRNA + 4 EF-Tu.GTP.cysT-tRNA + 5 EF-Tu.GTP.gln1-tRNA + 3 EF-Tu.GTP.gln2-tRNA + 18 EF-Tu.GTP.glu1-tRNA + 13 EF-Tu.GTP.gly1-tRNA + EF-Tu.GTP.glyU-tRNA + 9 EF-Tu.GTP.hisR-tRNA + 17 EF-Tu.GTP.ile1-tRNA + 16 EF-Tu.GTP.leu1-tRNA + EF-Tu.GTP.leu2-tRNA + 2 EF-Tu.GTP.leuU-tRNA + EF-Tu.GTP.leuW-tRNA + 3 EF-Tu.GTP.leuZ-tRNA + 9 EF-Tu.GTP.lys1-tRNA + 8 EF-Tu.GTP.met1-tRNA + 14 EF-Tu.GTP.phe1-tRNA + 2 EF-Tu.GTP.pro1-tRNA + 4 EF-Tu.GTP.pro2-tRNA + 2 EF-Tu.GTP.proL-tRNA + EF-Tu.GTP.proM-tRNA + 6 EF-Tu.GTP.ser1-tRNA + 3 EF-Tu.GTP.ser2-tRNA + 3 EF-Tu.GTP.ser3-tRNA + EF-Tu.GTP.serT-tRNA + 5 EF-Tu.GTP.serV-tRNA + 4 EF-Tu.GTP.thr1-tRNA + 4 EF-Tu.GTP.thr3-tRNA + 2 EF-Tu.GTP.trpT-tRNA + 5 EF-Tu.GTP.tyr1-tRNA + 10 EF-Tu.GTP.val1-tRNA + 2 EF-Tu.GTP.val2-tRNA + 3 EF-Tu.GTP.val3-tRNA + 1230 mg2 + rib_ini_b1870_1 → rib_70_elo1_b1870_1_cplx | several | - | - | -
tl_elo_b1870_1_rib2 | 245 H2O + rib_70_elo1_b1870_1_cplx → 245 EF-G.GDP + 245 EF-Tu.GDP + 11 ala1_tRNA + 10 ala2_tRNA + 13 arg1_tRNA + argU_tRNA + argX_tRNA + 12 asn1_tRNA + 16 asp1_tRNA + 4 cysT_tRNA + fmet_tRNA + 5 gln1_tRNA + 3 gln2_tRNA + 18 glu1_tRNA + 13 gly1_tRNA + glyU_tRNA + 490 H+ + 9 hisR_tRNA + 17 ile1_tRNA + 16 leu1_tRNA + leu2_tRNA + 2 leuU_tRNA + leuW_tRNA + 3 leuZ_tRNA + 9 lys1_tRNA + 8 met1_tRNA + 1230 mg2 + 14 phe1_tRNA + 490 Phosphate + 2 pro1_tRNA + 4 pro2_tRNA + 2 proL_tRNA + proM_tRNA + rib_70_elo2_b1870_1_cplx + 6 ser1_tRNA + 3 ser2_tRNA + 3 ser3_tRNA + serT_tRNA + 5 serV_tRNA + 4 thr1_tRNA + 4 thr3_tRNA + 2 trpT_tRNA + 5 tyr1_tRNA + 10 val1_tRNA + 2 val2_tRNA + 3 val3_tRNA | several | - | - | -
tl_elo_b1870_7_rib1 | 1722 EF-G.GTP + 84 EF-Tu.GTP.ala1-tRNA + 70 EF-Tu.GTP.ala2-tRNA + 91 EF-Tu.GTP.arg1-tRNA + 7 EF-Tu.GTP.argU-tRNA + 7 EF-Tu.GTP.argX-tRNA + 84 EF-Tu.GTP.asn1-tRNA + 112 EF-Tu.GTP.asp1-tRNA + 28 EF-Tu.GTP.cysT-tRNA + 35 EF-Tu.GTP.gln1-tRNA + 21 EF-Tu.GTP.gln2-tRNA + 126 EF-Tu.GTP.glu1-tRNA + 91 EF-Tu.GTP.gly1-tRNA + 7 EF-Tu.GTP.glyU-tRNA + 63 EF-Tu.GTP.hisR-tRNA + 119 EF-Tu.GTP.ile1-tRNA + 112 EF-Tu.GTP.leu1-tRNA + 7 EF-Tu.GTP.leu2-tRNA + 14 EF-Tu.GTP.leuU-tRNA + 7 EF-Tu.GTP.leuW-tRNA + 21 EF-Tu.GTP.leuZ-tRNA + 63 EF-Tu.GTP.lys1-tRNA + 56 EF-Tu.GTP.met1-tRNA + 98 EF-Tu.GTP.phe1-tRNA + 14 EF-Tu.GTP.pro1-tRNA + 28 EF-Tu.GTP.pro2-tRNA + 14 EF-Tu.GTP.proL-tRNA + 7 EF-Tu.GTP.proM-tRNA + 42 EF-Tu.GTP.ser1-tRNA + 21 EF-Tu.GTP.ser2-tRNA + 21 EF-Tu.GTP.ser3-tRNA + 7 EF-Tu.GTP.serT-tRNA + 35 EF-Tu.GTP.serV-tRNA + 28 EF-Tu.GTP.thr1-tRNA + 28 EF-Tu.GTP.thr3-tRNA + 14 EF-Tu.GTP.trpT-tRNA + 35 EF-Tu.GTP.tyr1-tRNA + 70 EF-Tu.GTP.val1-tRNA + 14 EF-Tu.GTP.val2-tRNA + 21 EF-Tu.GTP.val3-tRNA + 8610 mg2 + rib_ini_b1870_7 → rib_70_elo1_b1870_7_cplx | several | - | - | -
tl_elo_b1870_7_rib2 | 1715 H2O + rib_70_elo1_b1870_7_cplx → 1715 EF-G.GDP + 1715 EF-Tu.GDP + 77 ala1_tRNA + 70 ala2_tRNA + 91 arg1_tRNA + 7 argU_tRNA + 7 argX_tRNA + 84 asn1_tRNA + 112 asp1_tRNA + 28 cysT_tRNA + 7 fmet_tRNA + 35 gln1_tRNA + 21 gln2_tRNA + 126 glu1_tRNA + 91 gly1_tRNA + 7 glyU_tRNA + 3430 H+ + 63 hisR_tRNA + 119 ile1_tRNA + 112 leu1_tRNA + 7 leu2_tRNA + 14 leuU_tRNA + 7 leuW_tRNA + 21 leuZ_tRNA + 63 lys1_tRNA + 56 met1_tRNA + 8610 mg2 + 98 phe1_tRNA + 3430 Phosphate + 14 pro1_tRNA + 28 pro2_tRNA + 14 proL_tRNA + 7 proM_tRNA + rib_70_elo2_b1870_7_cplx + 42 ser1_tRNA + 21 ser2_tRNA + 21 ser3_tRNA + 7 serT_tRNA + 35 serV_tRNA + 28 thr1_tRNA + 28 thr3_tRNA + 14 trpT_tRNA + 35 tyr1_tRNA + 70 val1_tRNA + 14 val2_tRNA + 21 val3_tRNA | several | - | - | -
tl_elo_b1871_19_rib1 | 6118 EF-G.GTP + 342 EF-Tu.GTP.ala1-tRNA + 57 EF-Tu.GTP.ala2-tRNA + 380 EF-Tu.GTP.arg1-tRNA + 209 EF-Tu.GTP.asn1-tRNA + 361 EF-Tu.GTP.asp1-tRNA + 57 EF-Tu.GTP.cysT-tRNA + 171 EF-Tu.GTP.gln1-tRNA + 95 EF-Tu.GTP.gln2-tRNA + 399 EF-Tu.GTP.glu1-tRNA + 304 EF-Tu.GTP.gly1-tRNA + 19 EF-Tu.GTP.glyT-tRNA + 76 EF-Tu.GTP.glyU-tRNA + 209 EF-Tu.GTP.hisR-tRNA + 304 EF-Tu.GTP.ile1-tRNA + 437 EF-Tu.GTP.leu1-tRNA + 76 EF-Tu.GTP.leu2-tRNA + 152 EF-Tu.GTP.leuU-tRNA + 57 EF-Tu.GTP.leuW-tRNA + 76 EF-Tu.GTP.leuZ-tRNA + 285 EF-Tu.GTP.lys1-tRNA + 133 EF-Tu.GTP.met1-tRNA + 228 EF-Tu.GTP.phe1-tRNA + 171 EF-Tu.GTP.pro1-tRNA + 76 EF-Tu.GTP.pro2-tRNA + 38 EF-Tu.GTP.proL-tRNA + 57 EF-Tu.GTP.proM-tRNA + 38 EF-Tu.GTP.ser1-tRNA + 38 EF-Tu.GTP.ser2-tRNA + 38 EF-Tu.GTP.ser3-tRNA + 76 EF-Tu.GTP.serT-tRNA + 95 EF-Tu.GTP.serV-tRNA + 152 EF-Tu.GTP.thr1-tRNA + 133 EF-Tu.GTP.thr3-tRNA + 19 EF-Tu.GTP.thrU-tRNA + 209 EF-Tu.GTP.trpT-tRNA + 152 EF-Tu.GTP.tyr1-tRNA + 209 EF-Tu.GTP.val1-tRNA + 95 EF-Tu.GTP.val2-tRNA + 95 EF-Tu.GTP.val3-tRNA + 30590 mg2 + rib_ini_b1871_19 → rib_70_elo1_b1871_19_cplx | several | - | - | -
tl_elo_b1871_19_rib2 | 6099 H2O + rib_70_elo1_b1871_19_cplx → 6099 EF-G.GDP + 6099 EF-Tu.GDP + 342 ala1_tRNA + 57 ala2_tRNA + 380 arg1_tRNA + 209 asn1_tRNA + 361 asp1_tRNA + 57 cysT_tRNA + 19 fmet_tRNA + 171 gln1_tRNA + 95 gln2_tRNA + 399 glu1_tRNA + 304 gly1_tRNA + 19 glyT_tRNA + 76 glyU_tRNA + 12198 H+ + 209 hisR_tRNA + 304 ile1_tRNA + 437 leu1_tRNA + 76 leu2_tRNA + 152 leuU_tRNA + 57 leuW_tRNA + 76 leuZ_tRNA + 285 lys1_tRNA + 133 met1_tRNA + 30590 mg2 + 228 phe1_tRNA + 12198 Phosphate + 152 pro1_tRNA + 76 pro2_tRNA + 38 proL_tRNA + 57 proM_tRNA + rib_70_elo2_b1871_19_cplx + 38 ser1_tRNA + 38 ser2_tRNA + 38 ser3_tRNA + 76 serT_tRNA + 95 serV_tRNA + 152 thr1_tRNA + 133 thr3_tRNA + 19 thrU_tRNA + 209 trpT_tRNA + 152 tyr1_tRNA + 209 val1_tRNA + 95 val2_tRNA + 95 val3_tRNA | several | - | - | -
tl_elo_b1871_1_rib1 | 322 EF-G.GTP + 18 EF-Tu.GTP.ala1-tRNA + 3 EF-Tu.GTP.ala2-tRNA + 20 EF-Tu.GTP.arg1-tRNA + 11 EF-Tu.GTP.asn1-tRNA + 19 EF-Tu.GTP.asp1-tRNA + 3 EF-Tu.GTP.cysT-tRNA + 9 EF-Tu.GTP.gln1-tRNA + 5 EF-Tu.GTP.gln2-tRNA + 21 EF-Tu.GTP.glu1-tRNA + 16 EF-Tu.GTP.gly1-tRNA + EF-Tu.GTP.glyT-tRNA + 4 EF-Tu.GTP.glyU-tRNA + 11 EF-Tu.GTP.hisR-tRNA + 16 EF-Tu.GTP.ile1-tRNA + 23 EF-Tu.GTP.leu1-tRNA + 4 EF-Tu.GTP.leu2-tRNA + 8 EF-Tu.GTP.leuU-tRNA + 3 EF-Tu.GTP.leuW-tRNA + 4 EF-Tu.GTP.leuZ-tRNA + 15 EF-Tu.GTP.lys1-tRNA + 7 EF-Tu.GTP.met1-tRNA + 12 EF-Tu.GTP.phe1-tRNA + 9 EF-Tu.GTP.pro1-tRNA + 4 EF-Tu.GTP.pro2-tRNA + 2 EF-Tu.GTP.proL-tRNA + 3 EF-Tu.GTP.proM-tRNA + 2 EF-Tu.GTP.ser1-tRNA + 2 EF-Tu.GTP.ser2-tRNA + 2 EF-Tu.GTP.ser3-tRNA + 4 EF-Tu.GTP.serT-tRNA + 5 EF-Tu.GTP.serV-tRNA + 8 EF-Tu.GTP.thr1-tRNA + 7 EF-Tu.GTP.thr3-tRNA + EF-Tu.GTP.thrU-tRNA + 11 EF-Tu.GTP.trpT-tRNA + 8 EF-Tu.GTP.tyr1-tRNA + 11 EF-Tu.GTP.val1-tRNA + 5 EF-Tu.GTP.val2-tRNA + 5 EF-Tu.GTP.val3-tRNA + 1610 mg2 + rib_ini_b1871_1 → rib_70_elo1_b1871_1_cplx | several | - | - | -
tl_elo_b1871_1_rib2 | 321 H2O + rib_70_elo1_b1871_1_cplx → 321 EF-G.GDP + 321 EF-Tu.GDP + 18 ala1_tRNA + 3 ala2_tRNA + 20 arg1_tRNA + 11 asn1_tRNA + 19 asp1_tRNA + 3 cysT_tRNA + fmet_tRNA + 9 gln1_tRNA + 5 gln2_tRNA + 21 glu1_tRNA + 16 gly1_tRNA + glyT_tRNA + 4 glyU_tRNA + 642 H+ + 11 hisR_tRNA + 16 ile1_tRNA + 23 leu1_tRNA + 4 leu2_tRNA + 8 leuU_tRNA + 3 leuW_tRNA + 4 leuZ_tRNA + 15 lys1_tRNA + 7 met1_tRNA + 1610 mg2 + 12 phe1_tRNA + 642 Phosphate + 8 pro1_tRNA + 4 pro2_tRNA + 2 proL_tRNA + 3 proM_tRNA + rib_70_elo2_b1871_1_cplx + 2 ser1_tRNA + 2 ser2_tRNA + 2 ser3_tRNA + 4 serT_tRNA + 5 serV_tRNA + 8 thr1_tRNA + 7 thr3_tRNA + thrU_tRNA + 11 trpT_tRNA + 8 tyr1_tRNA + 11 val1_tRNA + 5 val2_tRNA + 5 val3_tRNA | several | - | - | -
tl_elo_b1871_9_rib1 | 2898 EF-G.GTP + 162 EF-Tu.GTP.ala1-tRNA + 27 EF-Tu.GTP.ala2-tRNA + 180 EF-Tu.GTP.arg1-tRNA + 99 EF-Tu.GTP.asn1-tRNA + 171 EF-Tu.GTP.asp1-tRNA + 27 EF-Tu.GTP.cysT-tRNA + 81 EF-Tu.GTP.gln1-tRNA + 45 EF-Tu.GTP.gln2-tRNA + 189 EF-Tu.GTP.glu1-tRNA + 144 EF-Tu.GTP.gly1-tRNA + 9 EF-Tu.GTP.glyT-tRNA + 36 EF-Tu.GTP.glyU-tRNA + 99 EF-Tu.GTP.hisR-tRNA + 144 EF-Tu.GTP.ile1-tRNA + 207 EF-Tu.GTP.leu1-tRNA + 36 EF-Tu.GTP.leu2-tRNA + 72 EF-Tu.GTP.leuU-tRNA + 27 EF-Tu.GTP.leuW-tRNA + 36 EF-Tu.GTP.leuZ-tRNA + 135 EF-Tu.GTP.lys1-tRNA + 63 EF-Tu.GTP.met1-tRNA + 108 EF-Tu.GTP.phe1-tRNA + 81 EF-Tu.GTP.pro1-tRNA + 36 EF-Tu.GTP.pro2-tRNA + 18 EF-Tu.GTP.proL-tRNA + 27 EF-Tu.GTP.proM-tRNA + 18 EF-Tu.GTP.ser1-tRNA + 18 EF-Tu.GTP.ser2-tRNA + 18 EF-Tu.GTP.ser3-tRNA + 36 EF-Tu.GTP.serT-tRNA + 45 EF-Tu.GTP.serV-tRNA + 72 EF-Tu.GTP.thr1-tRNA + 63 EF-Tu.GTP.thr3-tRNA + 9 EF-Tu.GTP.thrU-tRNA + 99 EF-Tu.GTP.trpT-tRNA + 72 EF-Tu.GTP.tyr1-tRNA + 99 EF-Tu.GTP.val1-tRNA + 45 EF-Tu.GTP.val2-tRNA + 45 EF-Tu.GTP.val3-tRNA + 14490 mg2 + rib_ini_b1871_9 → rib_70_elo1_b1871_9_cplx | several | - | - | -
tl_elo_b1871_9_rib2 | 2889 H2O + rib_70_elo1_b1871_9_cplx → 2889 EF-G.GDP + 2889 EF-Tu.GDP + 162 ala1_tRNA + 27 ala2_tRNA + 180 arg1_tRNA + 99 asn1_tRNA + 171 asp1_tRNA + 27 cysT_tRNA + 9 fmet_tRNA + 81 gln1_tRNA + 45 gln2_tRNA + 189 glu1_tRNA + 144 gly1_tRNA + 9 glyT_tRNA + 36 glyU_tRNA + 5778 H+ + 99 hisR_tRNA + 144 ile1_tRNA + 207 leu1_tRNA + 36 leu2_tRNA + 72 leuU_tRNA + 27 leuW_tRNA + 36 leuZ_tRNA + 135 lys1_tRNA + 63 met1_tRNA + 14490 mg2 + 108 phe1_tRNA + 5778 Phosphate + 72 pro1_tRNA + 36 pro2_tRNA + 18 proL_tRNA + 27 proM_tRNA + rib_70_elo2_b1871_9_cplx + 18 ser1_tRNA + 18 ser2_tRNA + 18 ser3_tRNA + 36 serT_tRNA + 45 serV_tRNA + 72 thr1_tRNA + 63 thr3_tRNA + 9 thrU_tRNA + 99 trpT_tRNA + 72 tyr1_tRNA + 99 val1_tRNA + 45 val2_tRNA + 45 val3_tRNA | several | - | - | -
tl_elo_b1876_16_rib1 | 9216 EF-G.GTP + 848 EF-Tu.GTP.ala1-tRNA + 208 EF-Tu.GTP.ala2-tRNA + 512 EF-Tu.GTP.arg1-tRNA + 304 EF-Tu.GTP.asn1-tRNA + 576 EF-Tu.GTP.asp1-tRNA + 64 EF-Tu.GTP.cysT-tRNA + 336 EF-Tu.GTP.gln1-tRNA + 96 EF-Tu.GTP.gln2-tRNA + 768 EF-Tu.GTP.glu1-tRNA + 592 EF-Tu.GTP.gly1-tRNA + 16 EF-Tu.GTP.glyT-tRNA + 16 EF-Tu.GTP.glyU-tRNA + 224 EF-Tu.GTP.hisR-tRNA + 416 EF-Tu.GTP.ile1-tRNA + 656 EF-Tu.GTP.leu1-tRNA + 16 EF-Tu.GTP.leu2-tRNA + 240 EF-Tu.GTP.leuU-tRNA + 16 EF-Tu.GTP.leuW-tRNA + 16 EF-Tu.GTP.leuZ-tRNA + 528 EF-Tu.GTP.lys1-tRNA + 336 EF-Tu.GTP.met1-tRNA + 304 EF-Tu.GTP.phe1-tRNA + 192 EF-Tu.GTP.pro1-tRNA + 16 EF-Tu.GTP.pro2-tRNA + 96 EF-Tu.GTP.proM-tRNA + 80 EF-Tu.GTP.ser1-tRNA + 48 EF-Tu.GTP.ser2-tRNA + 32 EF-Tu.GTP.serT-tRNA + 96 EF-Tu.GTP.serV-tRNA + 208 EF-Tu.GTP.thr1-tRNA + 80 EF-Tu.GTP.thr2-tRNA + 144 EF-Tu.GTP.thr3-tRNA + 32 EF-Tu.GTP.thrU-tRNA + 80 EF-Tu.GTP.trpT-tRNA + 368 EF-Tu.GTP.tyr1-tRNA + 400 EF-Tu.GTP.val1-tRNA + 96 EF-Tu.GTP.val2-tRNA + 160 EF-Tu.GTP.val3-tRNA + 46080 mg2 + rib_ini_b1876_16 → rib_70_elo1_b1876_16_cplx | several | - | - | -
tl_elo_b1876_16_rib2 | 9200 H2O + rib_70_elo1_b1876_16_cplx → 9200 EF-G.GDP + 9200 EF-Tu.GDP + 848 ala1_tRNA + 208 ala2_tRNA + 512 arg1_tRNA + 304 asn1_tRNA + 576 asp1_tRNA + 64 cysT_tRNA + 16 fmet_tRNA + 336 gln1_tRNA + 96 gln2_tRNA + 768 glu1_tRNA + 592 gly1_tRNA + 16 glyT_tRNA + 16 glyU_tRNA + 18400 H+ + 224 hisR_tRNA + 416 ile1_tRNA + 656 leu1_tRNA + 16 leu2_tRNA + 240 leuU_tRNA + 16 leuW_tRNA + 16 leuZ_tRNA + 528 lys1_tRNA + 320 met1_tRNA + 46080 mg2 + 304 phe1_tRNA + 18400 Phosphate + 192 pro1_tRNA + 16 pro2_tRNA + 96 proM_tRNA + rib_70_elo2_b1876_16_cplx + 80 ser1_tRNA + 48 ser2_tRNA + 32 serT_tRNA + 96 serV_tRNA + 208 thr1_tRNA + 80 thr2_tRNA + 144 thr3_tRNA + 32 thrU_tRNA + 80 trpT_tRNA + 368 tyr1_tRNA + 400 val1_tRNA + 96 val2_tRNA + 160 val3_tRNA | several | - | - | -